Purine metabolism in an organism or community that the file does not name
Subsystem of SRR9275004.asm1 (Gibbons-Lab/2021_microbiome_course_data), a genome-scale metabolic model of an organism or community that the file does not name. It holds 11 reactions and 10 genes.
The model file names no subsystems; reactions are grouped by the subsystem or pathway that their identifiers have in BiGG, VMH, KEGG or MetaCyc, so a group may be only a fragment of its pathway.

reaction | equation | compartment | EC | gene rule | PMID
DGTP:pyruvate 2-O-phosphotransferase, cytosol | DGDP + H+ + Phosphoenolpyruvate => DGTP + Pyruvate | cytosol | 2.7.1.40 | k141_28_32 | -
ANTDR | ATP + Reduced FMN => DATP + FMN C17H19N4O9P + H2O | cytosol | - | k141_46_26 | -
AP3S | ADP + ATP + 4 H+ => P1,P3-Bis(5-adenosyl) triphosphate + Diphosphate | cytosol | - | k141_71_83 | -
TPHAP | H2O + P1,P3-Bis(5-adenosyl) triphosphate => ADP + AMP + 5 H+ | cytosol | - | - | -
Deoxyguanosine kinase | ATP + Deoxyguanosine => ADP + DGMP + H+ | cytosol | 2.7.1.113, 2.7.1.145, 2.7.1.74 | k141_15_101 | -
GDPDPKE | ATP + GTP + 6 H+ => AMP + PppGpp | cytosol | - | k141_26_20 or k141_26_54 | -
GDTPR | H2O + PppGpp => 8 H+ + Phosphate + Guanosine 3',5'-bis(diphosphate) | cytosol | - | k141_26_54 or k141_28_62 | -
PPGPPDPE | H2O + PppGpp => GTP + 7 H+ + Diphosphate | cytosol | - | k141_26_20 | -
Ribosylpyrimidine nucleosidase | Guanosine + H2O => Guanine + D-Ribose | cytosol | 3.2.2.1, 3.2.2.8 | k141_15_132 or k141_46_59 or k141_63_1 | -
RNTR2_2 | Reduced FMN + GTP => DGTP + FMN C17H19N4O9P + H2O | cytosol | - | k141_46_26 | -
DATP:pyruvate O2-phosphotransferase Purine metabolism EC:2.7.1.40 | DADP + H+ + Phosphoenolpyruvate => DATP + Pyruvate | cytosol | 2.7.1.40 | k141_28_32 | -